Cofactor and Prosthetic Group Biosynthesis in an organism or community that the file does not name
Subsystem of ModelinRefCondition_mercppyr_c (bgoli/cbmpy-dev), a genome-scale metabolic model of an organism or community that the file does not name. It holds 67 reactions.
The model file names no subsystems; reactions are grouped by the subsystem or pathway that their identifiers have in BiGG, VMH, KEGG or MetaCyc, so a group may be only a fragment of its pathway.

- ATP + Thiamin -> ADP + H+ + Thiamin monophosphate in the cytosol. thiamine kinase (EC 2.7.1.89), no gene assigned.
- L-Glutamine + chorismate -> L-Glutamate + 4-amino-4-deoxychorismate in the cytosol. 4-amino-4-deoxychorismate synthase (EC 2.6.1.85), no gene assigned.
- 4-amino-4-deoxychorismate -> H+ + Pyruvate + 4-Aminobenzoate in the cytosol. 4-aminobenzoate synthase (EC 4.1.3.38), no gene assigned.
- H+ + Pyruvate + Glyceraldehyde 3-phosphate -> CO2 + 1-deoxy-D-xylulose 5-phosphate in the cytosol. 1-deoxy-D-xylulose 5-phosphate synthase (EC 2.2.1.7), no gene assigned.
- ATP + L-Cysteine + 1-deoxy-D-xylulose 5-phosphate + L-Tyrosine -> H+ + CO2 + H2O + Diphosphate + AMP + L-Alanine + 4-Hydroxy-benzyl alcohol + 4-Methyl-5-(2-phosphoethyl)-thiazole in the cytosol. thiazole phosphate synthesis, no gene assigned.
- H+ + 4-Methyl-5-(2-phosphoethyl)-thiazole + 2-Methyl-4-amino-5-hydroxymethylpyrimidine diphosphate -> Diphosphate + Thiamin monophosphate in the cytosol. thiamine-phosphate diphosphorylase (EC 2.5.1.3), no gene assigned.
- H+ + L-Alanine + Pimeloyl-CoA <-> CO2 + CoA + 8-Amino-7-oxononanoate in the cytosol. 8-amino-7-oxononanoate synthase (EC 2.3.1.47), no gene assigned.
- NAD+ + 1-deoxy-D-xylulose 5-phosphate + O-Phospho-4-hydroxy-L-threonine -> H+ + NADH + CO2 + 2 H2O + Phosphate + Pyridoxine 5'-phosphate in the cytosol. Pyridoxine 5'-phosphate synthase, no gene assigned.
- H+ + NADPH + 1-deoxy-D-xylulose 5-phosphate -> NADP+ + 2-C-methyl-D-erythritol 4-phosphate in the cytosol. 1-deoxy-D-xylulose reductoisomerase (EC 1.1.1.267), no gene assigned.
- H+ + CTP + 2-C-methyl-D-erythritol 4-phosphate -> Diphosphate + 4-(cytidine 5'-diphospho)-2-C-methyl-D-erythritol in the cytosol. 2-C-methyl-D-erythritol 4-phosphate cytidylyltransferase (EC 2.7.7.60), no gene assigned.
- ATP + 4-(cytidine 5'-diphospho)-2-C-methyl-D-erythritol -> ADP + H+ + 2-phospho-4-(cytidine 5'-diphospho)-2-C-methyl-D-erythritol in the cytosol. 4-(cytidine 5'-diphospho)-2-C-methyl-D-erythritol kinase (EC 2.7.1.148), no gene assigned.
- 2-phospho-4-(cytidine 5'-diphospho)-2-C-methyl-D-erythritol -> CMP + 2-C-methyl-D-erythritol 2,4-cyclodiphosphate in the cytosol. 2-C-methyl-D-erythritol 2,4-cyclodiphosphate synthase (EC 4.6.1.12), no gene assigned.
- ATP + L-Glutamate + tRNA (Glu) -> Diphosphate + AMP + L-Glutamyl-tRNA(Glu) in the cytosol. Glutamyl-tRNA synthetase (EC 6.1.1, 6.1.1.17, 6.1.1.24), no gene assigned.
- H+ + NADPH + L-Glutamyl-tRNA(Glu) -> NADP+ + L-Glutamate 1-semialdehyde + tRNA (Glu) in the cytosol. glutamyl-tRNA reductase (EC 1.2.1.70), no gene assigned.
- ATP + L-Glutamate + L-Cysteine -> ADP + H+ + Phosphate + gamma-L-Glutamyl-L-cysteine in the cytosol. gamma-glutamylcysteine synthetase (EC 6.3.2.2), no gene assigned.
- ATP + Glycine + gamma-L-Glutamyl-L-cysteine -> ADP + H+ + Phosphate + Reduced glutathione in the cytosol. glutathione synthetase (EC 6.3.2.3), no gene assigned.
- ATP + L-Glutamate + Dihydropteroate -> ADP + H+ + Phosphate + 7,8-Dihydrofolate in the cytosol. dihydrofolate synthase (EC 6.3.2.12, 6.3.2.17), no gene assigned.
- H+ + NADPH + 7,8-Dihydrofolate <-> NADP+ + 5,6,7,8-Tetrahydrofolate in the cytosol. dihydrofolate reductase (EC 1.5.1.3), no gene assigned.
- H+ + L-Aspartate -> CO2 + beta-Alanine in the cytosol. aspartate 1-decarboxylase (EC 4.1.1.11, 4.1.1.15), no gene assigned.
- ATP + beta-Alanine + (R)-Pantoate -> H+ + Diphosphate + AMP + (R)-Pantothenate in the cytosol. pantothenate synthase (EC 6.3.2.1), no gene assigned.
- ATP + (R)-Pantothenate -> ADP + H+ + D-4'-Phosphopantothenate in the cytosol. pantothenate kinase (EC 2.7.1.33), no gene assigned.
- ATP + Dephospho-CoA -> ADP + H+ + CoA in the cytosol. dephospho-CoA kinase (EC 2.7.1.24), no gene assigned.
- chorismate <-> Isochorismate in the cytosol. isochorismate synthase (EC 5.4.4.2), no gene assigned.
- Isochorismate + Succinate semialdehyde-thiamin diphosphate anion -> Pyruvate + Thiamine diphosphate + 2-Succinyl-6-hydroxy-2,4-cyclohexadiene-1-carboxylate in the cytosol. 2-succinyl-6-hydroxy-2,4-cyclohexadiene 1-carboxylate synthase, no gene assigned.
- 2-Succinyl-6-hydroxy-2,4-cyclohexadiene-1-carboxylate -> H2O + o-Succinylbenzoate in the cytosol. O-succinylbenzoate-CoA synthase (EC 4.2.1.113), no gene assigned.
- ATP + CoA + o-Succinylbenzoate -> Diphosphate + AMP + O-Succinylbenzoyl-CoA in the cytosol. o-succinylbenzoate-CoA ligase (EC 6.2.1.26), no gene assigned.
- O-Succinylbenzoyl-CoA -> CoA + 1,4-Dihydroxy-2-naphthoate in the cytosol. naphthoate synthase (EC 4.1.3.36), no gene assigned.
- H+ + 2-Oxoglutarate + Thiamine diphosphate -> CO2 + Succinate semialdehyde-thiamin diphosphate anion in the cytosol. 2-oxoglutarate decarboxylase (EC 4.1.1.71), no gene assigned.
- ATP + H+ + NMN -> NAD+ + Diphosphate in the cytosol. nicotinamide-nucleotide adenylyltransferase (EC 2.7.7.1, 2.7.7.18), no gene assigned.
- S-Adenosyl-L-methionine + Dethiobiotin + Sulfur -> H+ + Biotin + 5'-Deoxyadenosine + L-Methionine in the cytosol. Biotin synthase (EC 2.8.1.6), no gene assigned.
- Isopentenyl diphosphate <-> Dimethylallyl diphosphate in the cytosol. isopentenyl-diphosphate D-isomerase (EC 5.3.3.2), no gene assigned.
- Dimethylallyl diphosphate + Isopentenyl diphosphate -> Diphosphate + Geranyl diphosphate in the cytosol. dimethylallyltranstransferase (EC 2.5.1.1), no gene assigned.
- Isopentenyl diphosphate + Geranyl diphosphate -> Diphosphate + Farnesyl diphosphate in the cytosol. geranyltranstransferase (EC 2.5.1.10), no gene assigned.
- H2O + Protoheme + Farnesyl diphosphate -> Diphosphate + Heme O in the cytosol. Heme O synthase (EC 2.5.1.-), no gene assigned.
- H2O + Heme O -> 4 H+ + Heme A in the cytosol. Heme A synthase (EC 1.3), no gene assigned.
- H+ + Adenosyl cobinamide phosphate + GTP -> Adenosine-GDP-cobinamide + Diphosphate in the cytosol. Adenosyl cobinamide phosphate guanyltransferase (EC 2.7.7.62), no gene assigned.
- Adenosine-GDP-cobinamide + N1-(alpha-D-ribosyl)-5,6-dimethylbenzimidazole -> H+ + Adenosylcobalamin + GMP in the cytosol. Adenosylcobalamin 5'-phosphate synthase (EC 2.7.8.26), no gene assigned.
- NAD+ + H2O -> H+ + ADPribose + Nicotinamide in the cytosol. NAD nucleosidase (EC 3.2.2.5, 3.2.2.6, 3.5.1.-), no gene assigned.
- O2 + L-Aspartate -> H+ + Hydrogen peroxide + Iminoaspartate in the cytosol. L-aspartate oxidase (EC 1.4.3.16), no gene assigned.
- Iminoaspartate + Dihydroxyacetone phosphate -> 2 H2O + Phosphate + Quinolinate in the cytosol. quinolinate synthase (EC 2.5.1.72), no gene assigned.
- 2 H+ + 5-Phospho-alpha-D-ribose 1-diphosphate + Quinolinate -> CO2 + Diphosphate + Nicotinate D-ribonucleotide in the cytosol. nicotinate-nucleotide diphosphorylase (carboxylating) (EC 2.4.2.19), no gene assigned.
- H+ + NADPH + 5-Amino-6-(5'-phosphoribosylamino)uracil -> NADP+ + 5-Amino-6-(5'-phosphoribitylamino)uracil in the cytosol. 5-amino-6-(5-phosphoribosylamino)uracil reductase (EC 1.1.1.193), no gene assigned.
- H2O + 5-Amino-6-(5'-phosphoribitylamino)uracil -> Phosphate + 4-(1-D-Ribitylamino)-5-aminouracil in the cytosol. pyrimidine phosphatase (EC 3.1.3.-, 3.1.3.104), no gene assigned.
- 3,4-dihydroxy-2-butanone 4-phosphate + 4-(1-D-Ribitylamino)-5-aminouracil -> 2 H2O + Phosphate + 6,7-Dimethyl-8-(1-D-ribityl)lumazine in the cytosol. riboflavin synthase (EC 2.5.1.78, 2.5.1.9), no gene assigned.
- 2 6,7-Dimethyl-8-(1-D-ribityl)lumazine -> Riboflavin + 4-(1-D-Ribitylamino)-5-aminouracil in the cytosol. riboflavin synthase(b) (EC 2.5.1.9), no gene assigned.
- ATP + Riboflavin -> ADP + H+ + FMN in the cytosol. riboflavin kinase (EC 2.7.1.26), no gene assigned.
- ATP + H+ + FMN -> Diphosphate + FAD in the cytosol. FMN adenylyltransferase (EC 2.7.7.2), no gene assigned.
- D-Ribulose 5-phosphate -> H+ + 3,4-dihydroxy-2-butanone 4-phosphate + Formate in the cytosol. 3,4-Dihydroxy-2-butanone-4-phosphate synthase (EC 4.1.99.12), no gene assigned.
- H+ + N-((R)-4-Phosphopantothenoyl)-L-cysteine -> CO2 + Pantetheine 4'-phosphate in the cytosol. phosphopantothenoylcysteine decarboxylase (EC 4.1.1.36), no gene assigned.
- H2O + 3-Methyl-2-oxobutanoate + 5,10-Methylenetetrahydrofolate -> 5,6,7,8-Tetrahydrofolate + 2-Dehydropantoate in the cytosol. 3-methyl-2-oxobutanoate hydroxymethyltransferase (EC 2.1.2.11), no gene assigned.
- H+ + NADPH + 2-Dehydropantoate -> NADP+ + (R)-Pantoate in the cytosol. 2-dehydropantoate 2-reductase (EC 1.1.1.169), no gene assigned.
- 2 5-Amino-4-oxopentanoate -> H+ + 2 H2O + Porphobilinogen in the cytosol. porphobilinogen synthase (EC 4.2.1.24), no gene assigned.
- H2O + 4 Porphobilinogen -> 4 Ammonium + Hydroxymethylbilane in the cytosol. hydroxymethylbilane synthase (EC 2.5.1.61, 4.3.1.8), no gene assigned.
- Hydroxymethylbilane -> H2O + Uroporphyrinogen III in the cytosol. uroporphyrinogen-III synthase (EC 4.2.1.75), no gene assigned.
- 2 S-Adenosyl-L-methionine + Uroporphyrinogen III -> H+ + 2 S-Adenosyl-L-homocysteine + dihydrosirohydrochlorin in the cytosol. uroporphyrinogen methyltransferase (EC 2.1.1.107), no gene assigned.
- 4 H+ + Uroporphyrinogen III -> 4 CO2 + Coproporphyrinogen III in the cytosol. uroporphyrinogen decarboxylase (uroporphyrinogen III) (EC 4.1.1.37), no gene assigned.
- 2 H+ + O2 + Coproporphyrinogen III -> 2 CO2 + 2 H2O + Protoporphyrinogen IX in the cytosol. coproporphyrinogen oxidase (O2 required) (EC 1.3.3.3), no gene assigned.
- 1.5 O2 + Protoporphyrinogen IX -> 3 H2O + Protoporphyrin in the cytosol. protoporphyrinogen oxidase (aerobic) (EC 1.3.3.4), no gene assigned.
- Fe2+ + Protoporphyrin -> 2 H+ + Protoheme in the cytosol. Ferrochelatase (EC 4.99.1.1), no gene assigned.
- 2 S-Adenosyl-L-methionine + Coproporphyrinogen III -> 2 CO2 + 2 5'-Deoxyadenosine + 2 L-Methionine + Protoporphyrinogen IX in the cytosol. Oxygen Independent coproporphyrinogen-III oxidase (EC 1.3.98.3, 1.3.99.22), no gene assigned.
- O2 + H2O + Pyridoxamine 5'-phosphate -> Ammonium + Hydrogen peroxide + Pyridoxal 5'-phosphate in the cytosol. pyridoxamine 5'-phosphate oxidase (EC 1.4.3.5), no gene assigned.
- H+ + 3-Octaprenyl-4-hydroxybenzoate -> CO2 + 2-Octaprenylphenol in the cytosol. Octaprenyl-hydroxybenzoate decarboxylase (EC 4.1.1.98), no gene assigned.
- ATP + NAD+ -> ADP + H+ + NADP+ in the cytosol. NAD kinase (EC 2.7.1.23), no gene assigned.
- 4 ATP + 4 H2O + Adenosyl cobyrinate diamide + 4 L-Glutamine -> 4 ADP + 4 H+ + 4 Phosphate + 4 L-Glutamate + Adenosyl cobyrinate hexaamide, Adenosylcobyric acid in the cytosol. adenosylcobyric acid synthase (glutamine-hydrolysing) (EC 6.3.5.10), no gene assigned.
- H2O + GTP -> H+ + Formate + 2-Amino-4-hydroxy-6-(erythro-1,2,3-trihydroxypropyl)dihydropteridine triphosphate in the cytosol. GTP cyclohydrolase I (EC 3.5.4.16), no gene assigned.
- H2O + 2-Amino-4-hydroxy-6-(erythro-1,2,3-trihydroxypropyl)dihydropteridine triphosphate -> H+ + Diphosphate + Dihydroneopterin monophosphate in the cytosol. Dihydroneopterin triphosphate pyrophosphatase (EC 3.6.1.67), no gene assigned.
- H2O + Dihydroneopterin monophosphate -> Phosphate + Dihydroneopterin in the cytosol. Dihydroneopterin monophosphate dephosphorylase (EC 3.6.1, 3.6.1.-), no gene assigned.